Escherichia coli str. K-12 substr. MG1655 merged with RP_model_1_1 (brsynth/rptools): kegg:Streptomycin biosynthesis
Organism: Escherichia coli K-12
4 reactions and 7 genes.
The model file names no subsystems; reactions are grouped by the subsystem or pathway that their identifiers have in BiGG, VMH, KEGG or MetaCyc, so a group may be only a fragment of its pathway.

reaction | equation | compartment | EC | gene rule | PMID
R63B5848B | ATP + D-glucose -> H(+) + D-glucopyranose 6-phosphate + ADP | cytoplasm | 2.7.1.1, 2.7.1.2 | GLK_ECOLI | -
RF9C3EA19 | D-glucopyranose 6-phosphate <-> D-glucopyranose 1-phosphate(2-) | cytoplasm | 5.4.2.2, 5.4.2.5, 5.4.2.8 | PGM_ECOLI or YQAB_ECOLI | -
R25BDB5A6 | H(+) + dTTP + D-glucopyranose 1-phosphate(2-) -> diphosphate + dTDP-alpha-D-glucose | cytoplasm | 2.7.7.24, 2.7.7.9 | RMLA1_ECOLI or RMLA2_ECOLI | -
R7F23AF1F | dTDP-alpha-D-glucose -> H2O + dTDP-4-dehydro-6-deoxy-alpha-D-glucose | cytoplasm | 4.2.1.46 | RMLB1_ECOLI or RMLB2_ECOLI | -

Genes: RMLA1_ECOLI, RMLA2_ECOLI, GLK_ECOLI, RMLB1_ECOLI, RMLB2_ECOLI, PGM_ECOLI, YQAB_ECOLI